AGORA2 Escherichia coli KTE71: Plant polysaccharide degradation
Organism: Escherichia coli KTE71
6 reactions and 6 genes.

1. UDP-apiose:apigenin 7-O-beta-D-glucoside 2-O-beta-D-apiofuranosyltransferase (ABGAFT)
   Apigenin 7-O-beta-D-glucoside + UDP-apiose <=> Apigenin 7-O-[beta-D-apiosyl-(1->2)-beta-D-glucoside] + H+ + UDP  (cytosol)
   Genes: A1UE_RS19580

2. ATP:L-arabinose 1-phosphotransferase (ARABPT)
   L-arabinose + ATP <=> ADP + beta-L-Arabinose 1-phosphate  (cytosol)
   Genes: A1UE_RS00330 or WP_000144059.1

3. a-galactosidase (melibiose) (GALS3), EC 3.2.1.22
   H2O + Melibiose => D-Galactose + D-glucose  (cytosol)
   Genes: A1UE_RS22745

4. a-galactosidase (stachyose) (STYSGH), EC 3.2.1.22
   H2O + Stachyose <=> D-Galactose + Raffinose  (cytosol)
   Genes: A1UE_RS22745

5. Raffinose galactohydrolase (RAFGH), EC 3.2.1.22
   H2O + Raffinose => D-Galactose + Sucrose  (cytosol)
   Genes: A1UE_RS22745

6. sucrose hydrolyzing enzyme (SUCR), EC 3.2.1.26
   H2O + Sucrose => D-Fructose + D-glucose  (cytosol)
   Genes: A1UE_RS18145 or WP_000648978.1

Genes: A1UE_RS19580, A1UE_RS00330, WP_000144059.1, A1UE_RS22745, A1UE_RS18145, WP_000648978.1